Biosynthesis of amino acids - Nitrosopumilus maritimus
KEGG pathway nmr01230
Organism: Nitrosopumilus maritimus (Prokaryotes > Archaea > Nitrososphaerota > Nitrosopumilus)
Projected from a reference pathway through KEGG orthologs, so not all of it need apply to this organism.
Class: Pathway map

## Valine/isoleucine biosynthesis, pyruvate => valine / 2-oxobutanoate => isoleucine (module M00019, complete in this genome)
(1) Pyruvate => (S)-2-Acetolactate. (S)-2-Acetolactate + CO2 <=> 2 Pyruvate (R00226, EC 2.2.1.6). Catalysed by acetolactate synthase I/II/III large subunit: Nmar_1072; acetolactate synthase I/III small subunit: Nmar_1071.
(2) (S)-2-Acetolactate <=> 3-Hydroxy-3-methyl-2-oxobutanoic acid (R05071, EC 1.1.1.86). Catalysed by ketol-acid reductoisomerase: Nmar_0959.
(3) 3-Hydroxy-3-methyl-2-oxobutanoic acid => (R)-2,3-Dihydroxy-3-methylbutanoate. (R)-2,3-Dihydroxy-3-methylbutanoate + NADP+ <=> 3-Hydroxy-3-methyl-2-oxobutanoic acid + NADPH + H+ (R04440, EC 1.1.1.86). Catalysed by ketol-acid reductoisomerase: Nmar_0959.
  Alternative to steps 2-3: (S)-2-Acetolactate => (R)-2,3-Dihydroxy-3-methylbutanoate. (R)-2,3-Dihydroxy-3-methylbutanoate + NADP+ <=> (S)-2-Acetolactate + NADPH + H+ (R04439, EC 1.1.1.86). Catalysed by ketol-acid reductoisomerase: Nmar_0959.
(4) (R)-2,3-Dihydroxy-3-methylbutanoate => 3-Methyl-2-oxobutanoic acid. (R)-2,3-Dihydroxy-3-methylbutanoate <=> 3-Methyl-2-oxobutanoic acid + H2O (R04441, EC 4.2.1.9). Catalysed by dihydroxy-acid dehydratase: Nmar_0886.
(5) 3-Methyl-2-oxobutanoic acid <=> L-Valine. L-Valine + 2-Oxoglutarate <=> 3-Methyl-2-oxobutanoic acid + L-Glutamate (R01214, EC 2.6.1.42). Catalysed by branched-chain amino acid aminotransferase: Nmar_0192, Nmar_0248.
(6) New starting compound: 2-Oxobutanoate => (S)-2-Aceto-2-hydroxybutanoate. Pyruvate + 2-Oxobutanoate <=> (S)-2-Aceto-2-hydroxybutanoate + CO2 (R08648, EC 2.2.1.6). Catalysed by acetolactate synthase I/II/III large subunit: Nmar_1072; acetolactate synthase I/III small subunit: Nmar_1071.
(7) (S)-2-Aceto-2-hydroxybutanoate <=> (R)-3-Hydroxy-3-methyl-2-oxopentanoate (R05069, EC 1.1.1.86). Catalysed by ketol-acid reductoisomerase: Nmar_0959.
(8) (R)-3-Hydroxy-3-methyl-2-oxopentanoate => (R)-2,3-Dihydroxy-3-methylpentanoate. (R)-2,3-Dihydroxy-3-methylpentanoate + NADP+ <=> (R)-3-Hydroxy-3-methyl-2-oxopentanoate + NADPH + H+ (R05068, EC 1.1.1.86). Catalysed by ketol-acid reductoisomerase: Nmar_0959.
(9) (R)-2,3-Dihydroxy-3-methylpentanoate => (S)-3-Methyl-2-oxopentanoic acid. (R)-2,3-Dihydroxy-3-methylpentanoate <=> (S)-3-Methyl-2-oxopentanoic acid + H2O (R05070, EC 4.2.1.9). Catalysed by dihydroxy-acid dehydratase: Nmar_0886.
(10) (S)-3-Methyl-2-oxopentanoic acid <=> L-Isoleucine. L-Isoleucine + 2-Oxoglutarate <=> (S)-3-Methyl-2-oxopentanoic acid + L-Glutamate (R02199, EC 2.6.1.42). Catalysed by branched-chain amino acid aminotransferase: Nmar_0192, Nmar_0248.

## Threonine biosynthesis, aspartate => homoserine => threonine (module M00018, complete in this genome)
(1) L-Aspartate => 4-Phospho-L-aspartate. ATP + L-Aspartate <=> ADP + 4-Phospho-L-aspartate (R00480, EC 2.7.2.4). Catalysed by aspartate kinase: Nmar_0193, Nmar_1754.
(2) 4-Phospho-L-aspartate => L-Aspartate 4-semialdehyde. L-Aspartate 4-semialdehyde + Orthophosphate + NADP+ <=> 4-Phospho-L-aspartate + NADPH + H+ (R02291, EC 1.2.1.11). Catalysed by aspartate-semialdehyde dehydrogenase: Nmar_1586.
(3) L-Aspartate 4-semialdehyde => L-Homoserine. L-Homoserine + NAD+ <=> L-Aspartate 4-semialdehyde + NADH + H+ (R01773, EC 1.1.1.3). Catalysed by homoserine dehydrogenase: Nmar_0696. Alternatively: L-Homoserine + NADP+ <=> L-Aspartate 4-semialdehyde + NADPH + H+ (R01775, EC 1.1.1.3). Catalysed by homoserine dehydrogenase: Nmar_0696.
(4) L-Homoserine => O-Phospho-L-homoserine. ATP + L-Homoserine <=> ADP + O-Phospho-L-homoserine (R01771, EC 2.7.1.39). Catalysed by homoserine kinase: Nmar_0041.
(5) O-Phospho-L-homoserine => L-Threonine. O-Phospho-L-homoserine + H2O <=> L-Threonine + Orthophosphate (R01466, EC 4.2.3.1). Catalysed by threonine synthase: Nmar_0833, Nmar_1549.

## Lysine biosynthesis, mediated by LysW, 2-aminoadipate => lysine (module M00031, complete in this genome)
(1) L-2-Aminoadipate => LysW-gamma-L-alpha-aminoadipate. L-2-Aminoadipate + alpha-Aminoadipate carrier protein LysW + ATP <=> LysW-gamma-L-alpha-aminoadipate + ADP + Orthophosphate (R09775, EC 6.3.2.43). Catalysed by [lysine-biosynthesis-protein LysW]---L-2-aminoadipate ligase: Nmar_1288, Nmar_1295.
(2) LysW-gamma-L-alpha-aminoadipate => LysW-gamma-L-alpha-aminoadipyl 6-phosphate. LysW-gamma-L-alpha-aminoadipate + ATP <=> LysW-gamma-L-alpha-aminoadipyl 6-phosphate + ADP (R09776, EC 2.7.2.17). Catalysed by [amino group carrier protein]-L-2-aminoadipate/L-glutamate 6-kinase: Nmar_1290.
(3) LysW-gamma-L-alpha-aminoadipyl 6-phosphate => LysW-gamma-L-alpha-aminoadipate 6-semialdehyde. LysW-gamma-L-alpha-aminoadipyl 6-phosphate + NADPH + H+ <=> LysW-gamma-L-alpha-aminoadipate 6-semialdehyde + NADP+ + Orthophosphate (R09777, EC 1.2.1.103). Catalysed by [amino group carrier protein]-6-phospho-L-2-aminoadipate/5-phospho-L-glutamate reductase: Nmar_1289.
(4) LysW-gamma-L-alpha-aminoadipate 6-semialdehyde => LysW-gamma-L-lysine. LysW-gamma-L-alpha-aminoadipate 6-semialdehyde + L-Glutamate <=> LysW-gamma-L-lysine + 2-Oxoglutarate (R09778, EC 2.6.1.118). Catalysed by [amino-group carrier protein]-gamma-(L-lysyl/L-ornithyl)-L-glutamate aminotransferase: Nmar_1291.
(5) LysW-gamma-L-lysine => L-Lysine. LysW-gamma-L-lysine + H2O <=> L-Lysine + alpha-Aminoadipate carrier protein LysW (R09779, EC 3.5.1.130). Catalysed by [amino group carrier protein]-lysine/ornithine hydrolase: Nmar_1296.

## Citrate cycle, first carbon oxidation, oxaloacetate => 2-oxoglutarate (module M00010, complete in this genome)
(1) Oxaloacetate + Acetyl-CoA => Citrate. Citrate + CoA <=> Acetyl-CoA + H2O + Oxaloacetate (R00351, EC 2.3.3.1, 2.3.3.5). Catalysed by citrate synthase: Nmar_1099.
(2) Citrate => Isocitrate. Citrate <=> cis-Aconitate + H2O (R01325, EC 4.2.1.3). Catalysed by aconitate hydratase: Nmar_1482. Then: Isocitrate <=> cis-Aconitate + H2O (R01900, EC 4.2.1.3). Catalysed by aconitate hydratase: Nmar_1482. Alternatively: Citrate <=> Isocitrate (R01324, EC 4.2.1.3). Catalysed by aconitate hydratase: Nmar_1482.
(3) Isocitrate => 2-Oxoglutarate. Isocitrate + NAD+ <=> 2-Oxoglutarate + CO2 + NADH + H+ (R00709, EC 1.1.1.41). Catalysed by isocitrate dehydrogenase (NAD+): Nmar_1379.

## Arginine biosynthesis, ornithine => arginine (module M00844, complete in this genome)
(1) Carbamoyl phosphate + L-Ornithine => L-Citrulline. Carbamoyl phosphate + L-Ornithine <=> Orthophosphate + L-Citrulline (R01398, EC 2.1.3.3). Catalysed by ornithine carbamoyltransferase: Nmar_0397.
(2) L-Citrulline + L-Aspartate => N-(L-Arginino)succinate. ATP + L-Citrulline + L-Aspartate <=> AMP + Diphosphate + N-(L-Arginino)succinate (R01954, EC 6.3.4.5). Catalysed by argininosuccinate synthase: Nmar_1286.
(3) N-(L-Arginino)succinate => L-Arginine + Fumarate. N-(L-Arginino)succinate <=> Fumarate + L-Arginine (R01086, EC 4.3.2.1). Catalysed by argininosuccinate lyase: Nmar_0263.

## Histidine biosynthesis, PRPP => histidine (module M00026, partly present)
(1) 5-Phospho-alpha-D-ribose 1-diphosphate => 1-(5-Phospho-D-ribosyl)-ATP. 1-(5-Phospho-D-ribosyl)-ATP + Diphosphate <=> ATP + 5-Phospho-alpha-D-ribose 1-diphosphate (R01071, EC 2.4.2.17). Catalysed by ATP phosphoribosyltransferase: Nmar_1559.
(2) 1-(5-Phospho-D-ribosyl)-ATP => Phosphoribosyl-AMP. Reaction R04035. No gene is listed for this step.
(3) Phosphoribosyl-AMP => 5-(5-Phospho-D-ribosylaminoformimino)-1-(5-phosphoribosyl)-imidazole-4-carboxamide. Phosphoribosyl-AMP + H2O <=> 5-(5-Phospho-D-ribosylaminoformimino)-1-(5-phosphoribosyl)-imidazole-4-carboxamide (R04037, EC 3.5.4.19). Catalysed by phosphoribosyl-AMP cyclohydrolase: Nmar_1551.
(4) 5-(5-Phospho-D-ribosylaminoformimino)-1-(5-phosphoribosyl)-imidazole-4-carboxamide <=> N-(5'-Phospho-D-1'-ribulosylformimino)-5-amino-1-(5''-phospho-D-ribosyl)-4-imidazolecarboxamide (R04640, EC 5.3.1.16). Catalysed by phosphoribosylformimino-5-aminoimidazole carboxamide ribotide isomerase: Nmar_1553.
(5) N-(5'-Phospho-D-1'-ribulosylformimino)-5-amino-1-(5''-phospho-D-ribosyl)-4-imidazolecarboxamide => D-erythro-1-(Imidazol-4-yl)glycerol 3-phosphate. N-(5'-Phospho-D-1'-ribulosylformimino)-5-amino-1-(5''-phospho-D-ribosyl)-4-imidazolecarboxamide + L-Glutamine <=> D-erythro-1-(Imidazol-4-yl)glycerol 3-phosphate + 1-(5'-Phosphoribosyl)-5-amino-4-imidazolecarboxamide + L-Glutamate (R04558, EC 4.3.2.10). Catalysed by imidazole glycerol-phosphate synthase subunit HisF: Nmar_1552; imidazole glycerol-phosphate synthase subunit HisH: Nmar_1554.
(6) D-erythro-1-(Imidazol-4-yl)glycerol 3-phosphate => 3-(Imidazol-4-yl)-2-oxopropyl phosphate. D-erythro-1-(Imidazol-4-yl)glycerol 3-phosphate <=> 3-(Imidazol-4-yl)-2-oxopropyl phosphate + H2O (R03457, EC 4.2.1.19). Catalysed by imidazoleglycerol-phosphate dehydratase: Nmar_1555.
(7) 3-(Imidazol-4-yl)-2-oxopropyl phosphate => L-Histidinol phosphate. L-Histidinol phosphate + 2-Oxoglutarate <=> 3-(Imidazol-4-yl)-2-oxopropyl phosphate + L-Glutamate (R03243, EC 2.6.1.9). Catalysed by histidinol-phosphate aminotransferase: Nmar_1557.
(8) L-Histidinol phosphate => L-Histidinol. Reaction R03013. No gene is listed for this step.
(9) L-Histidinol => L-Histidinal. L-Histidinol + NAD+ <=> L-Histidinal + NADH + H+ (R03012, EC 1.1.1.23). Catalysed by histidinol dehydrogenase: Nmar_1558.
(10) L-Histidinal => L-Histidine. L-Histidinal + H2O + NAD+ <=> L-Histidine + NADH + H+ (R01163, EC 1.1.1.23). Catalysed by histidinol dehydrogenase: Nmar_1558.

## Glycolysis, core module involving three-carbon compounds (module M00002, partly present)
(1) Glycerone phosphate <=> D-Glyceraldehyde 3-phosphate. D-Glyceraldehyde 3-phosphate <=> Glycerone phosphate (R01015, EC 5.3.1.1). Catalysed by triosephosphate isomerase (TIM): Nmar_0950.
(2) D-Glyceraldehyde 3-phosphate <=> 3-Phospho-D-glyceroyl phosphate. D-Glyceraldehyde 3-phosphate + Orthophosphate + NAD+ <=> 3-Phospho-D-glyceroyl phosphate + NADH + H+ (R01061, EC 1.2.1.59). Catalysed by glyceraldehyde-3-phosphate dehydrogenase (NAD(P)+) (phosphorylating): Nmar_0831. Alternatively: D-Glyceraldehyde 3-phosphate + Orthophosphate + NADP+ <=> 3-Phospho-D-glyceroyl phosphate + NADPH + H+ (R01063, EC 1.2.1.59). Catalysed by glyceraldehyde-3-phosphate dehydrogenase (NAD(P)+) (phosphorylating): Nmar_0831.
(3) 3-Phospho-D-glyceroyl phosphate <=> 3-Phospho-D-glycerate. ATP + 3-Phospho-D-glycerate <=> ADP + 3-Phospho-D-glyceroyl phosphate (R01512, EC 2.7.2.3). Catalysed by phosphoglycerate kinase: Nmar_0500.
(4) 3-Phospho-D-glycerate <=> 2-Phospho-D-glycerate. 2-Phospho-D-glycerate <=> 3-Phospho-D-glycerate (R01518, EC 5.4.2.11, 5.4.2.12). Catalysed by 2,3-bisphosphoglycerate-dependent phosphoglycerate mutase: Nmar_0181; 2,3-bisphosphoglycerate-independent phosphoglycerate mutase: Nmar_0537.
(5) 2-Phospho-D-glycerate <=> Phosphoenolpyruvate. 2-Phospho-D-glycerate <=> Phosphoenolpyruvate + H2O (R00658, EC 4.2.1.11). Catalysed by enolase 1/2/3: Nmar_0317.
(6) Phosphoenolpyruvate => Pyruvate. Reaction R00200. No gene is listed for this step.

## Shikimate pathway, phosphoenolpyruvate + erythrose-4P => chorismate (module M00022, partly present)
(1) Phosphoenolpyruvate + D-Erythrose 4-phosphate => 2-Dehydro-3-deoxy-D-arabino-heptonate 7-phosphate. Reaction R01826. No gene is listed for this step.
(2) 2-Dehydro-3-deoxy-D-arabino-heptonate 7-phosphate => 3-Dehydroquinate. Reaction R03083. No gene is listed for this step.
(3) 3-Dehydroquinate => 3-Dehydroshikimate. 3-Dehydroquinate <=> 3-Dehydroshikimate + H2O (R03084, EC 4.2.1.10). Catalysed by 3-dehydroquinate dehydratase I: Nmar_0551.
(4) 3-Dehydroshikimate => Shikimate. Shikimate + NADP+ <=> 3-Dehydroshikimate + NADPH + H+ (R02413, EC 1.1.1.25). Catalysed by shikimate dehydrogenase: Nmar_0550.
(5) Shikimate => Shikimate 3-phosphate. ATP + Shikimate <=> ADP + Shikimate 3-phosphate (R02412, EC 2.7.1.71). Catalysed by shikimate kinase: Nmar_0549.
(6) Shikimate 3-phosphate => 5-O-(1-Carboxyvinyl)-3-phosphoshikimate. Phosphoenolpyruvate + Shikimate 3-phosphate <=> Orthophosphate + 5-O-(1-Carboxyvinyl)-3-phosphoshikimate (R03460, EC 2.5.1.19). Catalysed by 3-phosphoshikimate 1-carboxyvinyltransferase: Nmar_0548.
(7) 5-O-(1-Carboxyvinyl)-3-phosphoshikimate => Chorismate. 5-O-(1-Carboxyvinyl)-3-phosphoshikimate <=> Chorismate + Orthophosphate (R01714, EC 4.2.3.5). Catalysed by chorismate synthase: Nmar_0547.

## Tryptophan biosynthesis, chorismate => tryptophan (module M00023, partly present)
(1) Chorismate => Anthranilate. Chorismate + Ammonia <=> Anthranilate + Pyruvate + H2O (R00985, EC 4.1.3.27). Catalysed by anthranilate synthase component I: Nmar_0911; anthranilate synthase component II: Nmar_0912. Alternatively: Chorismate + L-Glutamine <=> Anthranilate + Pyruvate + L-Glutamate (R00986, EC 4.1.3.27). Catalysed by anthranilate synthase component I: Nmar_0911; anthranilate synthase component II: Nmar_0912.
(2) Anthranilate => N-(5-Phospho-D-ribosyl)anthranilate. N-(5-Phospho-D-ribosyl)anthranilate + Diphosphate <=> Anthranilate + 5-Phospho-alpha-D-ribose 1-diphosphate (R01073, EC 2.4.2.18). Catalysed by anthranilate phosphoribosyltransferase: Nmar_0913.
(3) N-(5-Phospho-D-ribosyl)anthranilate => 1-(2-Carboxyphenylamino)-1-deoxy-D-ribulose 5-phosphate. Reaction R03509. No gene is listed for this step.
(4) 1-(2-Carboxyphenylamino)-1-deoxy-D-ribulose 5-phosphate => Indoleglycerol phosphate. 1-(2-Carboxyphenylamino)-1-deoxy-D-ribulose 5-phosphate <=> Indoleglycerol phosphate + CO2 + H2O (R03508, EC 4.1.1.48). Catalysed by indole-3-glycerol phosphate synthase: Nmar_0914.
(5) Indoleglycerol phosphate => L-Tryptophan. L-Serine + Indoleglycerol phosphate <=> L-Tryptophan + D-Glyceraldehyde 3-phosphate + H2O (R02722, EC 4.2.1.20). Catalysed by tryptophan synthase alpha chain: Nmar_0916; tryptophan synthase beta chain: Nmar_0915.

## Pentose phosphate pathway, non-oxidative phase, fructose-6P => ribose-5P (module M00007, partly present)
(1) D-Fructose 6-phosphate + D-Glyceraldehyde 3-phosphate <=> D-Erythrose 4-phosphate + D-Xylulose 5-phosphate (R01067, EC 2.2.1.1). Catalysed by transketolase: Nmar_0299, Nmar_0300.
(2) D-Erythrose 4-phosphate + D-Fructose 6-phosphate <=> Sedoheptulose 7-phosphate + D-Glyceraldehyde 3-phosphate. Sedoheptulose 7-phosphate + D-Glyceraldehyde 3-phosphate <=> D-Erythrose 4-phosphate + D-Fructose 6-phosphate (R08575, EC 2.2.1.2). Catalysed by transaldolase: Nmar_0301.
(3) Sedoheptulose 7-phosphate + D-Glyceraldehyde 3-phosphate <=> D-Ribose 5-phosphate + D-Xylulose 5-phosphate (R01641, EC 2.2.1.1). Catalysed by transketolase: Nmar_0299, Nmar_0300.
(4) D-Xylulose 5-phosphate <=> D-Ribulose 5-phosphate. Reaction R01529. No gene is listed for this step.
(5) D-Ribulose 5-phosphate <=> D-Ribose 5-phosphate. D-Ribose 5-phosphate <=> D-Ribulose 5-phosphate (R01056, EC 5.3.1.6). Catalysed by ribose 5-phosphate isomerase A: Nmar_0218.

## Ornithine biosynthesis, mediated by LysW, glutamate => ornithine (module M00763, partly present)
(1) L-Glutamate => LysW-L-glutamate. Reaction R10929. No gene is listed for this step.
(2) LysW-L-glutamate => LysW-L-glutamyl 5-phosphate. LysW-L-glutamate + ATP <=> LysW-L-glutamyl 5-phosphate + ADP (R10930, EC 2.7.2.19). Catalysed by [amino group carrier protein]-L-2-aminoadipate/L-glutamate 6-kinase: Nmar_1290.
(3) LysW-L-glutamyl 5-phosphate => LysW-L-glutamate 5-semialdehyde. LysW-L-glutamyl 5-phosphate + NADPH + H+ <=> LysW-L-glutamate 5-semialdehyde + NADP+ + Orthophosphate (R10931, EC 1.2.1.106). Catalysed by [amino group carrier protein]-6-phospho-L-2-aminoadipate/5-phospho-L-glutamate reductase: Nmar_1289.
(4) LysW-L-glutamate 5-semialdehyde => LysW-L-ornithine. LysW-L-glutamate 5-semialdehyde + L-Glutamate <=> LysW-L-ornithine + 2-Oxoglutarate (R10932, EC 2.6.1.-). Catalysed by [amino-group carrier protein]-gamma-(L-lysyl/L-ornithyl)-L-glutamate aminotransferase: Nmar_1291.
(5) LysW-L-ornithine => L-Ornithine. LysW-L-ornithine + H2O <=> L-Ornithine + alpha-Aminoadipate carrier protein LysW (R10933, EC 3.5.1.132). Catalysed by [amino group carrier protein]-lysine/ornithine hydrolase: Nmar_1296.

## Isoleucine biosynthesis, pyruvate => 2-oxobutanoate (module M00535, partly present)
(1) Pyruvate => (R)-2-Methylmalate. Reaction R07399. No gene is listed for this step.
(2) (R)-2-Methylmalate => 2-Methylmaleate. (R)-2-Methylmalate <=> 2-Methylmaleate + H2O (R03896, EC 4.2.1.35). Catalysed by 3-isopropylmalate/(R)-2-methylmalate dehydratase large subunit: Nmar_0420, Nmar_0422; 3-isopropylmalate/(R)-2-methylmalate dehydratase small subunit: Nmar_0421, Nmar_0423.
(3) 2-Methylmaleate => D-erythro-3-Methylmalate. 2-Methylmaleate + H2O <=> D-erythro-3-Methylmalate (R03898, EC 4.2.1.35). Catalysed by 3-isopropylmalate/(R)-2-methylmalate dehydratase large subunit: Nmar_0420, Nmar_0422; 3-isopropylmalate/(R)-2-methylmalate dehydratase small subunit: Nmar_0421, Nmar_0423.
(4) D-erythro-3-Methylmalate => 2-Oxobutanoate. 2-Oxobutanoate + CO2 + NADH + H+ <=> D-erythro-3-Methylmalate + NAD+ (R00994, EC 1.1.1.85). Catalysed by 3-isopropylmalate dehydrogenase: Nmar_1069.

## Serine biosynthesis, glycerate-3P => serine (module M00020, partly present)
(1) 3-Phospho-D-glycerate <=> 3-Phosphonooxypyruvate. 3-Phospho-D-glycerate + NAD+ <=> 3-Phosphonooxypyruvate + NADH + H+ (R01513, EC 1.1.1.95). Catalysed by D-3-phosphoglycerate dehydrogenase / 2-oxoglutarate reductase: Nmar_1258.
(2) 3-Phosphonooxypyruvate <=> O-Phospho-L-serine. Reaction R04173. No gene is listed for this step.
(3) O-Phospho-L-serine => L-Serine. O-Phospho-L-serine + H2O <=> L-Serine + Orthophosphate (R00582, EC 3.1.3.3). Catalysed by phosphoserine phosphatase: Nmar_0666.

## Further reactions
  L-Homocysteine => L-Methionine. 5-Methyltetrahydrofolate + L-Homocysteine <=> Tetrahydrofolate + L-Methionine (R00946, EC 2.1.1.13). Catalysed by 5-methyltetrahydrofolate--homocysteine methyltransferase: Nmar_1267, Nmar_1268.
  L-Threonine => 2-Oxobutanoate. L-Threonine <=> 2-Oxobutanoate + Ammonia (R00996, EC 4.3.1.19). Catalysed by threonine dehydratase: Nmar_0848.
  L-Methionine => S-Adenosyl-L-methionine. Orthophosphate + Diphosphate + S-Adenosyl-L-methionine <=> ATP + L-Methionine + H2O (R00177, EC 2.5.1.6). Catalysed by S-adenosylmethionine synthetase: Nmar_0085.
  D-Fructose 1,6-bisphosphate <=> D-Glyceraldehyde 3-phosphate. D-Fructose 1,6-bisphosphate <=> Glycerone phosphate + D-Glyceraldehyde 3-phosphate (R01068, EC 4.1.2.13). Catalysed by fructose 1,6-bisphosphate aldolase/phosphatase: Nmar_1035; fructose-bisphosphate aldolase / 2-amino-3,7-dideoxy-D-threo-hept-6-ulosonate synthase: Nmar_0553.
  Prephenate => Phenylpyruvate. Prephenate <=> Phenylpyruvate + H2O + CO2 (R01373, EC 4.2.1.51). Catalysed by prephenate dehydratase: Nmar_1567.
  Phenylpyruvate => L-Phenylalanine. L-Phenylalanine + 2-Oxoglutarate <=> Phenylpyruvate + L-Glutamate (R00694, EC 2.6.1.1, 2.6.1.9). Catalysed by aspartate aminotransferase: Nmar_0546, Nmar_0865; histidinol-phosphate aminotransferase: Nmar_1557.
  Prephenate => 3-(4-Hydroxyphenyl)pyruvate. Prephenate + NAD+ <=> 3-(4-Hydroxyphenyl)pyruvate + CO2 + NADH + H+ (R01728, EC 1.3.1.12). Catalysed by prephenate dehydrogenase: Nmar_0545.
  3-(4-Hydroxyphenyl)pyruvate => L-Tyrosine. L-Tyrosine + 2-Oxoglutarate <=> 3-(4-Hydroxyphenyl)pyruvate + L-Glutamate (R00734, EC 2.6.1.1, 2.6.1.9). Catalysed by aspartate aminotransferase: Nmar_0546, Nmar_0865; histidinol-phosphate aminotransferase: Nmar_1557.
  L-Arogenate => L-Phenylalanine. L-Arogenate <=> L-Phenylalanine + H2O + CO2 (R00691, EC 4.2.1.51). Catalysed by prephenate dehydratase: Nmar_1567.
  O-Acetyl-L-serine + Hydrogen sulfide => L-Cysteine. O-Acetyl-L-serine + Hydrogen sulfide <=> L-Cysteine + Acetate (R00897, EC 2.5.1.47). Catalysed by cysteine synthase: Nmar_1517.
  D-Ribose 5-phosphate => 5-Phospho-alpha-D-ribose 1-diphosphate. ATP + D-Ribose 5-phosphate <=> AMP + 5-Phospho-alpha-D-ribose 1-diphosphate (R01049, EC 2.7.6.1). Catalysed by ribose-phosphate pyrophosphokinase: Nmar_1774.
  L-Aspartate 4-semialdehyde => L-2,4-Diaminobutanoate. L-Glutamate + L-Aspartate 4-semialdehyde <=> 2-Oxoglutarate + L-2,4-Diaminobutanoate (R06977, EC 2.6.1.76). Catalysed by diaminobutyrate-2-oxoglutarate transaminase: Nmar_1345.
  3-Methyl-2-oxobutanoic acid => alpha-Isopropylmalate. alpha-Isopropylmalate + CoA <=> Acetyl-CoA + 3-Methyl-2-oxobutanoic acid + H2O (R01213, EC 2.3.3.13). Catalysed by 2-isopropylmalate synthase: Nmar_1070.
  alpha-Isopropylmalate => (2R,3S)-3-Isopropylmalate. (2R,3S)-3-Isopropylmalate <=> alpha-Isopropylmalate (R10170, EC 4.2.1.33). Catalysed by 3-isopropylmalate/(R)-2-methylmalate dehydratase large subunit: Nmar_0420, Nmar_0422; 3-isopropylmalate/(R)-2-methylmalate dehydratase small subunit: Nmar_0421, Nmar_0423.
  (2R,3S)-3-Isopropylmalate => 4-Methyl-2-oxopentanoate. (2R,3S)-3-Isopropylmalate + NAD+ <=> 4-Methyl-2-oxopentanoate + CO2 + NADH + H+ (R10052, EC 1.1.1.85). Catalysed by 3-isopropylmalate dehydrogenase: Nmar_1069.
  L-Aspartate <=> Oxaloacetate. L-Aspartate + 2-Oxoglutarate <=> Oxaloacetate + L-Glutamate (R00355, EC 2.6.1.1). Catalysed by aspartate aminotransferase: Nmar_0546, Nmar_0865.
  L-Aspartate => L-Asparagine. ATP + L-Aspartate + L-Glutamine + H2O <=> AMP + Diphosphate + L-Asparagine + L-Glutamate (R00578, EC 6.3.5.4). Catalysed by asparagine synthase (glutamine-hydrolysing): Nmar_0935, Nmar_1466.
  L-Glutamate => L-Glutamine. ATP + L-Glutamate + Ammonia <=> ADP + Orthophosphate + L-Glutamine (R00253, EC 6.3.1.2). Catalysed by glutamine synthetase: Nmar_1771, Nmar_1790.
  Glycine <=> L-Serine. 5,10-Methylenetetrahydrofolate + Glycine + H2O <=> Tetrahydrofolate + L-Serine (R00945, EC 2.1.2.1). Catalysed by glycine hydroxymethyltransferase: Nmar_1793.
  L-Serine => Pyruvate. L-Serine <=> Pyruvate + Ammonia (R00220, EC 4.3.1.19). Catalysed by threonine dehydratase: Nmar_0848.
  O-Phospho-L-serine => L-Cysteine. O-Phospho-L-serine + Hydrogen sulfide <=> L-Cysteine + Orthophosphate (R07274, EC 2.5.1.47). Catalysed by cysteine synthase: Nmar_1517.
  O-Acetyl-L-serine => S-Sulfo-L-cysteine. O-Acetyl-L-serine + Thiosulfate <=> S-Sulfo-L-cysteine + Acetate (R03132, EC 2.5.1.144). Catalysed by S-sulfo-L-cysteine synthase (O-acetyl-L-serine-dependent): Nmar_0670.
  L-Histidinol => L-Histidine. L-Histidinol + 2 NAD+ + H2O <=> L-Histidine + 2 NADH + 2 H+ (R01158, EC 1.1.1.23). Catalysed by histidinol dehydrogenase: Nmar_1558.
  L-Leucine <=> 4-Methyl-2-oxopentanoate. L-Leucine + 2-Oxoglutarate <=> 4-Methyl-2-oxopentanoate + L-Glutamate (R01090, EC 2.6.1.42). Catalysed by branched-chain amino acid aminotransferase: Nmar_0192, Nmar_0248.

## Modules complete in this genome
  Valine/isoleucine biosynthesis, pyruvate => valine / 2-oxobutanoate => isoleucine (M00019)
  Lysine biosynthesis, mediated by LysW, 2-aminoadipate => lysine (M00031)
  Ectoine biosynthesis, aspartate => ectoine (M00033)
  Citrate cycle, first carbon oxidation, oxaloacetate => 2-oxoglutarate (M00010)
  PRPP biosynthesis, ribose-5P => PRPP (M00005)
  Threonine biosynthesis, aspartate => homoserine => threonine (M00018)
  Isoleucine biosynthesis, threonine => 2-oxobutanoate => isoleucine (M00570)
  Leucine biosynthesis, 2-oxoisovalerate => 2-oxoisocaproate (M00432)
  Arginine biosynthesis, ornithine => arginine (M00844)
